Purine metabolism in Lactiplantibacillus plantarum
Subsystem of Lactobacillus plantarum strain 1 (Tjmoutinho/Lactobacillus), a genome-scale metabolic model of Lactiplantibacillus plantarum. It holds 46 reactions and 39 genes.
The model file names no subsystems; reactions are grouped by the subsystem or pathway that their identifiers have in BiGG, VMH, KEGG or MetaCyc, so a group may be only a fragment of its pathway.

- H2O + ATP => ADP + Phosphate + H+ in the cytosol. ATP phosphohydrolase (protein-secreting) (EC 3.6.1.15, 3.6.1.3, 3.6.1.5), encoded by 1590_._240_._peg_._2900 or 1590_._240_._peg_._388.
- ATP + APS <=> ADP + 3-phosphoadenylylsulfate + H+ in the cytosol. ATP:adenylylsulfate 3'-phosphotransferase (EC 2.7.1.25), encoded by 1590_._240_._peg_._1109.
- H2O + Guanosine 3',5'-bis(diphosphate) => PPi + GDP in the cytosol. guanosine-3',5'-bis(diphosphate) 3'-diphosphohydrolase (EC 3.1.7.2), encoded by 1590_._240_._peg_._1761.
- ATP + AMP + H+ <=> 2 ADP in the cytosol. ATP:AMP phosphotransferase (EC 2.7.4.3), encoded by 1590_._240_._peg_._1572.
- GTP + trdrd => H2O + dGTP + trdox in the cytosol. 2'-Deoxyguanosine 5'-triphosphate:oxydized-thioredoxin 2'-oxidoreductase (EC 1.17.4.2), encoded by 1590_._240_._peg_._1306.
- ATP + dGDP <=> ADP + dGTP in the cytosol. ATP:dGDP phosphotransferase (EC 2.7.4.6), encoded by 1590_._240_._peg_._218.
- ATP + Deoxyguanosine <=> ADP + H+ + dGMP in the cytosol. ATP:deoxyguanosine 5'-phosphotransferase (EC 2.7.1.113), encoded by ((1590_._240_._peg_._1537 or 1590_._240_._peg_._2322) and (1590_._240_._peg_._1537 or 1590_._240_._peg_._2322)) or (1590_._240_._peg_._1537 or 1590_._240_._peg_._2322).
- ATP + H+ + dGMP <=> ADP + dGDP in the cytosol. ATP:(d)GMP phosphotransferase (EC 2.7.4.12, 2.7.4.8), encoded by 1590_._240_._peg_._938 or 1590_._240_._peg_._938.
- H2O + Adenosine <=> D-Ribose + Adenine in the cytosol. Adenosine ribohydrolase (EC 3.2.2.1, 3.2.2.7, 3.2.2.8), encoded by 1590_._240_._peg_._536.
- H2O + Xanthosine <=> D-Ribose + XAN in the cytosol. Xanthosine ribohydrolase (EC 3.2.2.1, 3.2.2.8), encoded by 1590_._240_._peg_._536.
- H2O + Inosine <=> D-Ribose + HYXN in the cytosol. Inosine ribohydrolase (EC 3.2.2.1, 3.2.2.2, 3.2.2.8), encoded by 1590_._240_._peg_._536.
- H2O + Guanosine <=> D-Ribose + Guanine in the cytosol. Guanosine ribohydrolase (EC 3.2.2.1, 3.2.2.8), encoded by 1590_._240_._peg_._536.
- PRPP + Guanine => PPi + H+ + GMP in the cytosol. GMP:diphosphate 5-phospho-alpha-D-ribosyltransferase (EC 2.4.2.22, 2.4.2.7, 2.4.2.8), encoded by 1590_._240_._peg_._2425.
- NADPH + 2 H+ + GMP => NADP + NH3 + IMP in the cytosol. inosine-5'-phosphate:NADP+ oxidoreductase (aminating) (EC 1.6.6.8, 1.7.1.7), encoded by 1590_._240_._peg_._1919.
- GTP + L-Aspartate + IMP => Phosphate + GDP + 2 H+ + Adenylosuccinate in the cytosol. IMP:L-aspartate ligase (GDP-forming) (EC 6.3.4.4), encoded by 1590_._240_._peg_._1920.
- Adenylosuccinate <=> AMP + Fumarate in the cytosol. N6-(1,2-dicarboxyethyl)AMP AMP-lyase (fumarate-forming) (EC 4.3.2.2), encoded by 1590_._240_._peg_._1921 or 1590_._240_._peg_._1921.
- SAICAR <=> H+ + Fumarate + AICAR in the cytosol. 1-(5'-Phosphoribosyl)-5-amino-4-(N-succinocarboxamide)-imidazole AMP-lyase (EC 4.3.2.2), encoded by 1590_._240_._peg_._1921 or 1590_._240_._peg_._1921.
- 10-Formyltetrahydrofolate + AICAR <=> Tetrahydrofolate + FAICAR in the cytosol. 10-Formyltetrahydrofolate:5'-phosphoribosyl-5-amino-4-imidazolecarboxamide formyltransferase (EC 2.1.2.3), encoded by 1590_._240_._peg_._446 and 1590_._240_._peg_._446.
- 10-Formyltetrahydrofolate + GAR <=> H+ + Tetrahydrofolate + N-Formyl-GAR in the cytosol. 10-Formyltetrahydrofolate:5'-phosphoribosylglycinamide formyltransferase (EC 2.1.2.2), encoded by 1590_._240_._peg_._445 or 1590_._240_._peg_._445.
- H2O + ATP + L-Glutamine + N-Formyl-GAR => ADP + Phosphate + L-Glutamate + H+ + 5'-Phosphoribosylformylglycinamidine in the cytosol. 5'-Phosphoribosylformylglycinamide:L-glutamine amido-ligase (ADP-forming) (EC 6.3.5.3), encoded by 1590_._240_._peg_._440 and 1590_._240_._peg_._441 and 1590_._240_._peg_._442.
- ATP + 5'-Phosphoribosylformylglycinamidine <=> ADP + Phosphate + H+ + AIR in the cytosol. 2-(Formamido)-N1-(5-phosphoribosyl)acetamidine cyclo-ligase (ADP-forming) (EC 6.3.3.1), encoded by 1590_._240_._peg_._444 or 1590_._240_._peg_._444.
- H2O + IMP <=> FAICAR in the cytosol. IMP 1,2-hydrolase (decyclizing) (EC 2.1.2.3, 3.5.4.10), encoded by 1590_._240_._peg_._446 and 1590_._240_._peg_._446.
- H2O + NAD + IMP <=> NADH + H+ + XMP in the cytosol. IMP:NAD+ oxidoreductase (EC 1.1.1.205), encoded by 1590_._240_._peg_._1985.
- ATP + H+ + GMP <=> ADP + GDP in the cytosol. ATP:GMP phosphotransferase (EC 2.7.4.8), encoded by 1590_._240_._peg_._938 or 1590_._240_._peg_._938.
- PRPP + HYXN => PPi + H+ + IMP in the cytosol. IMP:diphosphate phospho-D-ribosyltransferase (EC 2.4.2.8), encoded by 1590_._240_._peg_._2425.
- PRPP + XAN => PPi + H+ + XMP in the cytosol. XMP:pyrophosphate phosphoribosyltransferase (EC 2.4.2.22, 2.4.2.8), encoded by 1590_._240_._peg_._2425 or 1590_._240_._peg_._2871.
- H2O + H+ + Adenine => NH3 + HYXN in the cytosol. Adenine aminohydrolase (EC 3.5.4.2), encoded by 1590_._240_._peg_._2285.
- PRPP + Adenine => PPi + AMP + H+ in the cytosol. AMP:diphosphate phospho-D-ribosyltransferase (EC 2.4.2.7, 2.4.2.8), encoded by 1590_._240_._peg_._2217 or 1590_._240_._peg_._2357.
- H2O + L-Glutamine + PRPP => PPi + L-Glutamate + H+ + 5-Phosphoribosylamine in the cytosol. 5-phosphoribosylamine:diphosphate phospho-alpha-D-ribosyltransferase (glutamate-amidating) (EC 2.4.2.14), encoded by 1590_._240_._peg_._443 or 1590_._240_._peg_._2564.
- ATP + Glycine + 5-Phosphoribosylamine => ADP + Phosphate + H+ + GAR in the cytosol. 5-Phospho-D-ribosylamine:glycine ligase (ADP-forming) (EC 6.3.4.13), encoded by 1590_._240_._peg_._447.
- ATP + GDP <=> ADP + GTP in the cytosol. ATP:GDP phosphotransferase (EC 2.7.4.6), encoded by 1590_._240_._peg_._218.
- ATP + L-Aspartate + 5'-Phosphoribosyl-4-carboxy-5-aminoimidazole => ADP + Phosphate + H+ + SAICAR in the cytosol. 1-(5-Phosphoribosyl)-5-amino-4-carboxyimidazole:L-aspartate ligase (ADP-forming) (EC 6.3.2.6), encoded by 1590_._240_._peg_._439 or 1590_._240_._peg_._444.
- ATP + IDP <=> ADP + ITP in the cytosol. ATP:IDP phosphotransferase (EC 2.7.4.6), encoded by 1590_._240_._peg_._218.
- H2O + ADPribose => AMP + 2 H+ + ribose-5-phosphate in the cytosol. ADPribose ribophosphohydrolase (EC 3.6.1.-, 3.6.1.13, 3.6.1.21), encoded by 1590_._240_._peg_._2510.
- ATP + Deoxyadenosine <=> ADP + H+ + dAMP in the cytosol. ATP:deoxyadenosine 5'-phosphotransferase (EC 2.7.1.76), encoded by (1590_._240_._peg_._1537 or 1590_._240_._peg_._2322) and (1590_._240_._peg_._1537 or 1590_._240_._peg_._2322).
- ATP + H+ + dAMP <=> ADP + dADP in the cytosol. ATP:dAMP phosphotransferase (EC 2.7.4.11, 2.7.4.3), encoded by 1590_._240_._peg_._1572.
- ATP + dADP <=> ADP + dATP in the cytosol. ATP:dADP phosphotransferase (EC 2.7.4.6), encoded by 1590_._240_._peg_._218.
- ADP + trdrd => H2O + dADP + trdox in the cytosol. 2'-Deoxyadenosine 5'-diphosphate:oxidized-thioredoxin 2'-oxidoreductase (EC 1.17.4.1), encoded by 1590_._240_._peg_._483 and 1590_._240_._peg_._858 and 1590_._240_._peg_._859.
- ATP + GTP <=> AMP + 2 H+ + Guanosine 5'-triphosphate,3'-diphosphate in the cytosol. ATP:GTP 3'-diphosphotransferase (EC 2.7.6.5), encoded by 1590_._240_._peg_._1761 or (1590_._240_._peg_._2478 or 1590_._240_._peg_._263).
- H2O + 2',3'-Cyclic AMP => H+ + 3'-AMP in the cytosol. 2',3'-Cyclic AMP 3'-nucleotidohydrolase (EC 3.1.4.16), encoded by 1590_._240_._peg_._2243.
- H2O + 2',3'-Cyclic GMP => H+ + Gp in the cytosol. 2',3'-Cyclic GMP 3'-nucleotidohydrolase (EC 3.1.4.16), encoded by 1590_._240_._peg_._2243.
- ATP + Adenosine <=> ADP + AMP + H+ in the cytosol. ATP:adenosine 5'-phosphotransferase (EC 2.7.1.20, 2.7.1.74), encoded by 1590_._240_._peg_._1028.
- GDP + trdrd => H2O + dGDP + trdox in the cytosol. 2'-Deoxyguanosine 5'-diphosphate:oxidized-thioredoxin 2'-oxidoreductase (EC 1.17.4.1), encoded by 1590_._240_._peg_._483 and 1590_._240_._peg_._858 and 1590_._240_._peg_._859.
- H2O + 5-Hydroxyisourate => H+ + 5-Hydroxy-2-oxo-4-ureido-2,5-dihydro-1H-imidazole-5-carboxylate in the cytosol. 5-Hydroxyisourate amidohydrolase (EC 3.5.2.17), encoded by 1590_._240_._peg_._459.
- 5-Hydroxy-2-oxo-4-ureido-2,5-dihydro-1H-imidazole-5-carboxylate => CO2 + (R)-Allantoin in the cytosol. rxn04457, no gene assigned.
- ATP + trdrd => H2O + dATP + trdox in the cytosol. 2'-Deoxyadenosine 5'-triphosphate:oxydized-thioredoxin 2'-oxidoreductase (EC 1.17.4.2), encoded by 1590_._240_._peg_._1306.

Genes: 1590_._240_._peg_._2425, 1590_._240_._peg_._2900, 1590_._240_._peg_._388, 1590_._240_._peg_._1921, 1590_._240_._peg_._1109, 1590_._240_._peg_._1761, 1590_._240_._peg_._1919, 1590_._240_._peg_._1572, 1590_._240_._peg_._2285, 1590_._240_._peg_._1306, 1590_._240_._peg_._1537, 1590_._240_._peg_._2322, 1590_._240_._peg_._536, 1590_._240_._peg_._2217, 1590_._240_._peg_._2357, 1590_._240_._peg_._443, 1590_._240_._peg_._2564, 1590_._240_._peg_._218, 1590_._240_._peg_._1920, 1590_._240_._peg_._938, 1590_._240_._peg_._439, 1590_._240_._peg_._444, 1590_._240_._peg_._2871, 1590_._240_._peg_._446, 1590_._240_._peg_._2510, 1590_._240_._peg_._447, 1590_._240_._peg_._483, 1590_._240_._peg_._858, 1590_._240_._peg_._859, 1590_._240_._peg_._2478, 1590_._240_._peg_._263, 1590_._240_._peg_._2243, 1590_._240_._peg_._1985, 1590_._240_._peg_._440, 1590_._240_._peg_._441, 1590_._240_._peg_._442, 1590_._240_._peg_._1028, 1590_._240_._peg_._459, 1590_._240_._peg_._445